# Cardiolipin Biosynthesis CL(8:0/14:0/i-18:0/24:0) (SMP0309191)

Organism: Mus musculus
Category: Metabolite Pathway / Metabolic

## Description
Cardiolipin (CL) is an important component of the inner mitochondrial membrane where it constitutes about 20% of the total lipid composition. It is essential for the optimal function of numerous enzymes that are involved in mitochondrial energy metabolism (Wikipedia). Cardiolipin biosynthesis occurs mainly in the mitochondria, but there also exists an alternative synthesis route for CDP-diacylglycerol that takes place in the endoplasmic reticulum. This second route may supplement this pathway. All membrane-localized enzymes are coloured dark green in the image. First, dihydroxyacetone phosphate (or glycerone phosphate) from glycolysis is used by the cytosolic enzyme glycerol-3-phosphate dehydrogenase [NAD(+)] to synthesize sn-glycerol 3-phosphate. Second, the mitochondrial outer membrane enzyme glycerol-3-phosphate acyltransferase esterifies an acyl-group to the sn-1 position of sn-glycerol 3-phosphate to form 1-acyl-sn-glycerol 3-phosphate (lysophosphatidic acid or LPA). Third, the enzyme 1-acyl-sn-glycerol-3-phosphate acyltransferase converts LPA into phosphatidic acid (PA or 1,2-diacyl-sn-glycerol 3-phosphate) by esterifying an acyl-group to the sn-2 position of the glycerol backbone. PA is then transferred to the inner mitochondrial membrane to continue cardiolipin synthesis. Fourth, magnesium-dependent phosphatidate cytidylyltransferase catalyzes the conversion of PA into CDP-diacylglycerol. Fifth, CDP-diacylglycerol--glycerol-3-phosphate 3-phosphatidyltransferase synthesizes phosphatidylglycerophosphate (PGP). Sixth, phosphatidylglycerophosphatase and protein-tyrosine phosphatase dephosphorylates PGP to form phosphatidylglycerol (PG). Last, cardiolipin synthase catalyzes the synthesis of cardiolipin by transferring a phosphatidyl group from a second CDP-diacylglycerol to PG. It requires a divalent metal cation cofactor.

## References
PMID 3027100, PMID 3755721, PMID 3015943, PMID 1721057, PMID 16682971, PMID 16141072